maysin biosynthesis in an organism or community that the file does not name
Subsystem of metaCycRxns (SysBioChalmers/RAVEN), a genome-scale metabolic model of an organism or community that the file does not name. It holds 3 reactions.

- Luteolin + UDP-glucose => Orientin + H+ + UDP. RXN-9081, no gene assigned.
- Orientin + Rhamonsylated-Rhamonsyl-Acceptors => Isoorientin 2''-O-rhamnoside + Non-Rhamonsylated-Rhamnosyl-Acceptors. RXN-9082, no gene assigned. PMID 15220389.
- Isoorientin 2''-O-rhamnoside => 2''-O-alpha-rhamnosyl-6-C-(6-deoxy-xylo-hexos-4-ulosyl)luteolin. RXN-9085, no gene assigned.